One subsystem of 28091.9 (emmamglass/PATHGENN), a genome-scale metabolic model of Neisseria weaveri: 4 reactions and 3 genes.
The model file names no subsystems; reactions are grouped by the subsystem or pathway that their identifiers have in BiGG, VMH, KEGG or MetaCyc, so a group may be only a fragment of its pathway.
Identifiers like npu:Npun_R3683 are KEGG genes, often of other species, which seem to stand in for this genome's matching genes.

1. S-Adenosyl-L-Methionine:Caffeoyl-Coa 3-O-Methyltransferase, EC 2.1.1.104
   5-Hydroxyferuloyl-CoA + S-Adenosyl-L-methionine ⇌ Sinapoyl-CoA + S-Adenosyl-homocysteine + H+  (cytosol)
   Genes: npu:Npun_R3683

2. Beta-D-Glucosyl-2-Coumarinate Glucohydrolase, EC 3.2.1.21
   beta-D-Glucosyl-2-coumarinate + H2O ⇌ beta-D-Glucose + 2-Coumarinate  (cytosol)
   Genes: lxy:O159_27230

3. phenylacrylic acid decarboxylase, EC 4.1.1.-
   4-Coumarate + H+ → 4-Vinylphenol + CO2  (cytosol)
   Genes: nwe:SAMEA3174300_0654

4. rxn02415, EC 4.1.1.-
   Caffeate + H+ → 3,4-Dihydroxystyrene + CO2  (cytosol)
   Genes: nwe:SAMEA3174300_0654

Genes: npu:Npun_R3683, lxy:O159_27230, nwe:SAMEA3174300_0654

Subsystem: Phenylpropanoid biosynthesis